One subsystem of Gut microbiome atlas model msp_1475, a genome-scale metabolic model of Bacteroidales bacterium M1 (metagenomic species pangenome msp_1475): 11 reactions.
The model file names no subsystems; reactions are grouped by the subsystem or pathway that their identifiers have in BiGG, VMH, KEGG or MetaCyc, so a group may be only a fragment of its pathway.

1. 4-Hydroxy-2-oxoglutarate glyoxylate-lyase, EC 4.1.3.16, 4.1.1.3, 4.1.2.14
   4-Hydroxy-2-oxoglutarate → Pyruvate + Glyoxalate  (cytosol)

2. Glycolate:NAD+ oxidoreductase, EC 1.1.1.26, 1.1.1.29
   NADH + Glyoxalate + H+ → NAD + Glycolate  (cytosol)

3. (S)-2-Hydroxy-acid:oxygen 2-oxidoreductase, EC 1.1.3.15
   O2 + Glycolate → H2O2 + Glyoxalate  (cytosol)

4. 10-Formyltetrahydrofolate amidohydrolase, EC 3.5.1.10
   H2O + 10-Formyltetrahydrofolate → Formate + H+ + Tetrahydrofolate  (cytosol)

5. Formate:NAD+ oxidoreductase, EC 1.2.1.2
   NAD + Formate → NADH + CO2  (cytosol)

6. glycine synthase, EC 2.1.2.10
   NAD + Glycine + Tetrahydrofolate ⇌ NADH + CO2 + NH3 + 5-10-Methylenetetrahydrofolate  (cytosol)

7. 2-Phosphoglycolate phosphohydrolase, EC 3.1.3.18
   H2O + 2-Phosphoglycolate → Phosphate + H+ + Glycolate  (cytosol)

8. Glycol:NAD+ oxidoreductase, EC 1.1.1.77
   NAD + 1,2-Ethanediol ⇌ NADH + H+ + Glycolaldehyde  (cytosol)

9. glycolaldehyde:NAD+ oxidoreductase, EC 1.2.1.21
   H2O + NAD + Glycolaldehyde → NADH + 2 H+ + Glycolate  (cytosol)

10. Oxalyl-CoA carboxy-lyase, EC 4.1.1.8
   H+ + Oxalyl-CoA → CO2 + Formyl-CoA  (cytosol)

11. L-Glutamate:ferredoxin oxidoreductase (transaminating), EC 1.4.7.1
   2-Oxoglutarate + L-Glutamine + 2 H+ + 2 Reducedferredoxin → 2 L-Glutamate + 2 Oxidizedferredoxin  (cytosol)

Subsystem: Glyoxylate and dicarboxylate metabolism